One subsystem of Model Exported from COBRA Toolbox (emilpaulitz/PCM), a genome-scale metabolic model of an organism or community that the file does not name: 3 reactions and 1 gene.

reaction | equation | compartment | EC | gene rule | PMID
D-mannose-6-phosphate aldose-ketose-isomerase | 2 H+, proton + D-Mannose 6-phosphate => D-Fructose 6-phosphate | chloroplast | - | - | -
alpha-D-Glucose 6-phosphate ketol-isomerase (reversible) | D-Fructose 6-phosphate => alpha-D-Glucose 6-phosphate | chloroplast | 5.3.1.9 | ATKyr_1_4G31930 | -
alpha-D-Glucose 6-phosphate ketol-isomerase | alpha-D-Glucose 6-phosphate => D-Fructose 6-phosphate | chloroplast | 5.3.1.9 | ATKyr_1_4G31930 | -

Subsystem: MetaCyc:GDP-mannose biosynthesis